Cardiolipin Biosynthesis CL(10:0/i-15:0/i-17:0/22:0) (PW183281)

Organism: Homo sapiens
Category: Metabolic

Description
Cardiolipin (CL) is an important component of the inner mitochondrial membrane where it constitutes about 20% of the total lipid composition. It is essential for the optimal function of numerous enzymes that are involved in mitochondrial energy metabolism (Wikipedia). Cardiolipin biosynthesis occurs mainly in the mitochondria, but there also exists an alternative synthesis route for CDP-diacylglycerol that takes place in the endoplasmic reticulum. This second route may supplement this pathway. All membrane-localized enzymes are coloured dark green in the image. First, dihydroxyacetone phosphate (or glycerone phosphate) from glycolysis is used by the cytosolic enzyme glycerol-3-phosphate dehydrogenase [NAD(+)] to synthesize sn-glycerol 3-phosphate. Second, the mitochondrial outer membrane enzyme glycerol-3-phosphate acyltransferase esterifies an acyl-group to the sn-1 position of sn-glycerol 3-phosphate to form 1-acyl-sn-glycerol 3-phosphate (lysophosphatidic acid or LPA). Third, the enzyme 1-acyl-sn-glycerol-3-phosphate acyltransferase converts LPA into phosphatidic acid (PA or 1,2-diacyl-sn-glycerol 3-phosphate) by esterifying an acyl-group to the sn-2 position of the glycerol backbone. PA is then transferred to the inner mitochondrial membrane to continue cardiolipin synthesis. Fourth, magnesium-dependent phosphatidate cytidylyltransferase catalyzes the conversion of PA into CDP-diacylglycerol. Fifth, CDP-diacylglycerol--glycerol-3-phosphate 3-phosphatidyltransferase synthesizes phosphatidylglycerophosphate (PGP). Sixth, phosphatidylglycerophosphatase and protein-tyrosine phosphatase dephosphorylates PGP to form phosphatidylglycerol (PG). Last, cardiolipin synthase catalyzes the synthesis of cardiolipin by transferring a phosphatidyl group from a second CDP-diacylglycerol to PG. It requires a divalent metal cation cofactor.

References
PMID 16678169, PMID 21173190, PMID 22409430, PMID 16460752